Gut microbiome atlas model msp_0774: Exchange and demand reactions
Organism: Prevotella sp. CAG:1058 (metagenomic species pangenome msp_0774)
134 reactions.

Boundary reactions, boundary, both ways: Cl-; Cu2+; Mg; Ca2+; H2O; Fe2+; fe3; L-Alanine; L-Arginine; L-Asparagine; L-Aspartate; L-Cysteine; L-Glutamate; L-Glutamine; L-Histidine; L-Isoleucine; L-Leucine; L-Lysine; L-Methionine; L-Phenylalanine; L-Threonine; L-Tryptophan; L-Tyrosine; L-Valine; Glycine; L-Proline; Mn2+; Co2+; Folate; H+; Zn2+; L-Serine.

Boundary reactions, boundary, enters the system: Sulfate; Phosphate; D-Glucose; Adenosine; AMP; Deoxyadenosine; Deoxycytidine; D-Ribose; Heme; HYXN; Inosine; LACT; L-Arabinose; Maltose; Niacin; Pyridoxal; Riboflavin; Sucrose; Thyminose; Uracil; Uridine; D-Arabinose; Nitrate; PAN; D-Fructose; D-Mannose; L-Rhamnose; beta D-Galactose; Starch; Melibiose.

Boundary reactions, boundary, leaves the system: NH3; Biomass; Butyrate; D-Lactate; Formate; L-Lactate; Propionate; CO2; Acetate; Succinate; H2S; Acetaldehyde; Choline; Acetoacetate; Formaldehyde; Fumarate; indol; Isovaleric acid.

Boundary reactions, boundary, closed by default: Nitrite; O2; Amylotriose; BIOT; Cytidine; Cytosine; D-Alanine; Deoxyguanosine; Deoxyinosine; Deoxyuridine; Glycerol; GSH; Guanine; Homocysteine; L-Inositol; Ornithine; PPi; XAN; 5'-Deoxyadenosine; Calomide; Carnosine; Cbl; Citrate; Cys-Gly; Glycolaldehyde; Maltohexaose; Methanol; N-Acetyl-D-glucosamine; Putrescine; Sorbitol; Spermidine; Taurine; Thiamin; Oxidized glutathione; Adenine; Nicotinamide; 4-Hydroxybenzoate; D-Glutamate; N-Acetyl-D-mannosamine; Siroheme; Menaquinone 7; 2-Demethylmenaquinone 8; Menaquinone 8; Ubiquinone-8; ABEE; Neu5Ac; Nicotinamide ribonucleotide; 1,2-Diacyl-sn-glycerol dioctadecanoyl; L-Fucose; Arabinan; Amylose; Melitose; H2O2; Sulfite.